One subsystem of bin78.mdl (vicru93/Community-scale-metabolic-modelling-in-AD), a genome-scale metabolic model of an organism or community that the file does not name: 6 reactions and 7 genes.
The model file names no subsystems; reactions are grouped by the subsystem or pathway that their identifiers have in BiGG, VMH, KEGG or MetaCyc, so a group may be only a fragment of its pathway.

1. D-ribulose 5-phosphate formate-lyase (L-3,4-dihydroxybutan-2-one 4-phosphate-forming), EC 4.1.99.12
   D-Ribulose5-phosphate → Formate + H+ + 3-4-dihydroxy-2-butanone4-phosphate  (cytosol)
   Genes: bin78.fa_assembly.RAST.CDS.13
   Rhea 18458, 18460; KEGG R07281; MetaNetX MNXR97178

2. 5-amino-6-(D-ribitylamino)uracil butanedionetransferase, EC 2.5.1.78
   4--1-D-Ribitylamino-5-aminouracil + 3-4-dihydroxy-2-butanone4-phosphate → 2 H2O + Phosphate + H+ + 6-7-Dimethyl-8--1-D-ribityllumazine  (cytosol)
   Genes: bin78.fa_assembly.RAST.CDS.1108 and bin78.fa_assembly.RAST.CDS.1108_mRNA
   Rhea 26155; KEGG R04457; MetaNetX MNXR97501

3. 6,7-Dimethyl-8-(1-D-ribityl)lumazine:6,7-dimethyl-8-(1-D-ribityl)lumazine 2,3-butanediyltransferase, EC 2.5.1.9
   H+ + 2 6-7-Dimethyl-8--1-D-ribityllumazine → Riboflavin + 4--1-D-Ribitylamino-5-aminouracil  (cytosol)
   Genes: bin78.fa_assembly.RAST.CDS.411_mRNA and bin78.fa_assembly.RAST.CDS.411
   Rhea 20775, 20773; KEGG R00066; MetaNetX MNXR103430

4. ATP:riboflavin 5'-phosphotransferase, EC 2.7.1.26
   ATP + Riboflavin ⇌ ADP + FMN + H+  (cytosol)
   Genes: bin78.fa_assembly.RAST.CDS.485 and bin78.fa_assembly.RAST.CDS.1376
   Rhea 14358, 14360; KEGG R00549; MetaNetX MNXR103429

5. ATP:FMN adenylyltransferase, EC 2.7.7.2
   ATP + FMN → PPi + FAD  (cytosol)
   Genes: bin78.fa_assembly.RAST.CDS.485 and bin78.fa_assembly.RAST.CDS.1376
   Rhea 17238, 17240; KEGG R00161; MetaNetX MNXR95501

6. GTP 7,8-8,9-dihydrolase (diphosphate-forming), EC 3.5.4.25
   3 H2O + GTP → PPi + Formate + 3 H+ + 2,5-Diamino-6-(5'-phosphoribosylamino)-4-pyrimidineone  (cytosol)
   Genes: bin78.fa_assembly.RAST.CDS.13
   Rhea 23707, 24899; KEGG R00425; MetaNetX MNXR141834, MNXR100455

Genes: bin78.fa_assembly.RAST.CDS.13, bin78.fa_assembly.RAST.CDS.485, bin78.fa_assembly.RAST.CDS.1376, bin78.fa_assembly.RAST.CDS.1108, bin78.fa_assembly.RAST.CDS.1108_mRNA, bin78.fa_assembly.RAST.CDS.411_mRNA, bin78.fa_assembly.RAST.CDS.411

Subsystem: Riboflavin metabolism